One subsystem of 2015_07_22_model (marichards/methanococcus), a genome-scale metabolic model of an organism or community that the file does not name: 7 reactions and 9 genes.

reaction | equation | compartment | EC | gene rule | PMID
UMP:pyrophosphate phosphoribosyltransferase | Uracil + PRPP => PPi + UMP | cytosol | 2.4.2.9 | mmp0680 | -
(S)-Dihydroorotate amidohydrolase | H2O + S-Dihydroorotate <=> H + N-Carbamoyl-L-aspartate | cytosol | 3.5.2.3 | mmp1009 | -
Carbon-dioxide:L-glutamine amido-ligase (ADP-forming, | H2O + 2 ATP + H2CO3 + L-Glutamine => H + Phosphate + 2 ADP + L-Glutamate + Carbamoylphosphate | cytosol | 6.3.5.5 | mmp1589 and mmp1013 | -
Carbamoyl-phosphate:L-aspartate carbamoyltransferase | L-Aspartate + Carbamoylphosphate => 2 H + Phosphate + N-Carbamoyl-L-aspartate | cytosol | 2.1.3.2 | mmp1104 or mmp1659 | -
(S)-Dihydroorotate:(acceptor) oxidoreductase | NAD + S-Dihydroorotate <=> H + NADH + Orotate | cytosol | 1.3.1.14, 1.3.99.11, 1.3.3.2 | - | -
Orotidine-5'-phosphate:pyrophosphate phosphoribosyltransferase | PRPP + Orotate => PPi + Orotidylic_acid | cytosol | 2.4.2.10 | mmp0079 or mmp1492 | -
Orotidine-5'-phosphate carboxy-lyase | H + Orotidylic_acid => CO2 + UMP | cytosol | 4.1.1.23 | mmp0602 | -

Genes: mmp1104, mmp1659, mmp0602, mmp0680, mmp1009, mmp1589, mmp1013, mmp0079, mmp1492

Subsystem: De Novo Pyrimidine Synthesis